# beta-Lactam resistance - Staphylococcus haemolyticus Sh29/312/L2
KEGG pathway shh01501
Organism: Staphylococcus haemolyticus Sh29/312/L2 (Prokaryotes > Bacteria > Bacilli > Staphylococcus)
Projected from a reference pathway through KEGG orthologs, so not all of it need apply to this organism.
Class: Human Diseases > Drug resistance: antimicrobial

## Interactions and regulation (reference wiring, genes placed by orthology)
* Key: -> activation, -| inhibition, => induced expression, =| repressed expression, --- binding, -+- dissociation, ..> indirect effect, -/- lost interaction, ... state change.
* blaZ -| beta-Lactam antibiotics
* beta-Lactam antibiotics -| pbpA; pbp2; pbp3; abcA
* beta-Lactam antibiotics -> opp3A group (opp3A, oppB, oppC, oppD, oppF) (indirect effect)
* beta-Lactam antibiotics -> blaR1
* blaR1 -| ShL2_02382 [blaI]
* ShL2_02382 [blaI] =| blaZ; mecA

## Genes
* opp3A (ShL2_01829): oligopeptide ABC superfamily ATP binding cassette transporter, binding protein, Opp3A [K15580]
* oppB (ShL2_01833): oligopeptide ABC superfamily ATP binding cassette transporter, membrane protein [K15581]
* oppC (ShL2_01832): oligopeptide ABC superfamily ATP binding cassette transporter, membrane protein [K15582]
* oppD (ShL2_01831): oligopeptide ABC superfamily ATP binding cassette transporter, ABC protein [K15583]
* oppF (ShL2_01830): oligopeptide ABC superfamily ATP binding cassette transporter, ABC protein [K10823]
* blaR1 (ShL2_02381): beta-lactamase regulatory protein [K02172]
* ShL2_02382: transcriptional repressor [K02171]
* blaZ (ShL2_02380): beta-lactamase precursor, BlaZ [K18766; EC 3.5.2.6]
* mecA (ShL2_00029): penicillin-binding protein 2 prime [K02545; EC 3.4.16.4]
* abcA (ShL2_02102): ABC superfamily ATP binding cassette transporter, ABC protein [K18104; EC 7.6.2.2]
* pbpA (ShL2_01667): penicillin-binding protein 1 [K12552; EC 3.4.-.-]
* pbp3 (ShL2_01247): penicillin-binding protein 3 [K12553; EC 3.4.-.-]
* pbp2 (ShL2_01345): glycosyl transferase family protein [K05366; EC 2.4.99.28, 3.4.16.4]

## Modules complete in this genome
* beta-Lactam resistance, Bla system (M00627)
